A KEGG organism pathway
Organism: Glaesserella parasuis SH03 (Prokaryotes > Bacteria > other Gammaproteobacteria > Glaesserella)
Derived from the reference map by orthology, which does not show that the pathway is active here.

Reaction sequence 1
1) D-Fructose 6-phosphate => D-Glucosamine 6-phosphate. L-Glutamine + D-Fructose 6-phosphate <=> L-Glutamate + D-Glucosamine 6-phosphate (R00768, EC 2.6.1.16). Catalysed by glutamine---fructose-6-phosphate transaminase (isomerizing): JL26_09385.
2) D-Glucosamine 6-phosphate => alpha-D-Glucosamine 1-phosphate. alpha-D-Glucosamine 1-phosphate <=> D-Glucosamine 6-phosphate (R02060, EC 5.4.2.10). Catalysed by phosphoglucosamine mutase: glmM (JL26_00670).
3) alpha-D-Glucosamine 1-phosphate => N-Acetyl-alpha-D-glucosamine 1-phosphate. Acetyl-CoA + alpha-D-Glucosamine 1-phosphate <=> CoA + N-Acetyl-alpha-D-glucosamine 1-phosphate (R05332, EC 2.3.1.157). Catalysed by bifunctional UDP-N-acetylglucosamine pyrophosphorylase / glucosamine-1-phosphate N-acetyltransferase: glmU (JL26_04955).
4) N-Acetyl-alpha-D-glucosamine 1-phosphate => UDP-N-acetyl-alpha-D-glucosamine. UTP + N-Acetyl-alpha-D-glucosamine 1-phosphate <=> Diphosphate + UDP-N-acetyl-alpha-D-glucosamine (R00416, EC 2.7.7.23). Catalysed by bifunctional UDP-N-acetylglucosamine pyrophosphorylase / glucosamine-1-phosphate N-acetyltransferase: glmU.
5) UDP-N-acetyl-alpha-D-glucosamine => UDP-N-acetyl-3-(1-carboxyvinyl)-D-glucosamine. Phosphoenolpyruvate + UDP-N-acetyl-alpha-D-glucosamine <=> UDP-N-acetyl-3-(1-carboxyvinyl)-D-glucosamine + Orthophosphate (R00660, EC 2.5.1.7). Catalysed by UDP-N-acetylglucosamine 1-carboxyvinyltransferase: JL26_02440.
6) UDP-N-acetyl-3-(1-carboxyvinyl)-D-glucosamine => UDP-N-acetylmuramate. UDP-N-acetylmuramate + NAD+ <=> UDP-N-acetyl-3-(1-carboxyvinyl)-D-glucosamine + NADH + H+ (R03191, EC 1.3.1.98). Catalysed by UDP-N-acetylmuramate dehydrogenase: murB (JL26_10870). Alternatively: UDP-N-acetylmuramate + NADP+ <=> UDP-N-acetyl-3-(1-carboxyvinyl)-D-glucosamine + NADPH + H+ (R03192, EC 1.3.1.98). Catalysed by UDP-N-acetylmuramate dehydrogenase: murB.

Reaction sequence 2
1) Sedoheptulose 7-phosphate <=> D-glycero-beta-D-manno-Heptose 7-phosphate (R05645, EC 5.3.1.28). Catalysed by D-sedoheptulose 7-phosphate isomerase: gmhA (JL26_05360).
2) D-glycero-beta-D-manno-Heptose 7-phosphate => D-glycero-beta-D-manno-Heptose 1,7-bisphosphate. ATP + D-glycero-beta-D-manno-Heptose 7-phosphate <=> ADP + D-glycero-beta-D-manno-Heptose 1,7-bisphosphate (R05646, EC 2.7.1.167). Catalysed by D-beta-D-heptose 7-phosphate kinase / D-beta-D-heptose 1-phosphate adenosyltransferase: JL26_02465.
3) D-glycero-beta-D-manno-Heptose 1,7-bisphosphate => D-glycero-beta-D-manno-Heptose 1-phosphate. D-glycero-beta-D-manno-Heptose 1,7-bisphosphate + H2O <=> D-glycero-beta-D-manno-Heptose 1-phosphate + Orthophosphate (R05647, EC 3.1.3.82). Catalysed by D-glycero-D-manno-heptose 1,7-bisphosphate phosphatase: JL26_04225.
4) D-glycero-beta-D-manno-Heptose 1-phosphate => ADP-D-glycero-beta-D-manno-heptose. ATP + D-glycero-beta-D-manno-Heptose 1-phosphate <=> Diphosphate + ADP-D-glycero-beta-D-manno-heptose (R05644, EC 2.7.7.70). Catalysed by D-beta-D-heptose 7-phosphate kinase / D-beta-D-heptose 1-phosphate adenosyltransferase: JL26_02465.
5) ADP-D-glycero-beta-D-manno-heptose <=> ADP-L-glycero-beta-D-manno-heptose (R05176, EC 5.1.3.20). Catalysed by ADP-L-glycero-D-manno-heptose 6-epimerase: rfaD (JL26_08930).

Reaction sequence 3
1) D-Ribulose 5-phosphate => D-Arabinose 5-phosphate. D-Arabinose 5-phosphate <=> D-Ribulose 5-phosphate (R01530, EC 5.3.1.13). Catalysed by arabinose-5-phosphate isomerase: JL26_06900.
2) D-Arabinose 5-phosphate => 3-Deoxy-D-manno-octulosonate 8-phosphate. 3-Deoxy-D-manno-octulosonate 8-phosphate + Orthophosphate <=> Phosphoenolpyruvate + D-Arabinose 5-phosphate + H2O (R03254, EC 2.5.1.55). Catalysed by 2-dehydro-3-deoxyphosphooctonate aldolase (KDO 8-P synthase): JL26_02185.
3) 3-Deoxy-D-manno-octulosonate 8-phosphate => 3-Deoxy-D-manno-octulosonate. 3-Deoxy-D-manno-octulosonate 8-phosphate + H2O <=> 3-Deoxy-D-manno-octulosonate + Orthophosphate (R03350, EC 3.1.3.45). Catalysed by 3-deoxy-D-manno-octulosonate 8-phosphate phosphatase (KDO 8-P phosphatase): JL26_06620.
4) 3-Deoxy-D-manno-octulosonate => CMP-3-deoxy-D-manno-octulosonate. CTP + 3-Deoxy-D-manno-octulosonate <=> Diphosphate + CMP-3-deoxy-D-manno-octulosonate (R03351, EC 2.7.7.38). Catalysed by 3-deoxy-manno-octulosonate cytidylyltransferase (CMP-KDO synthetase): JL26_01710.

Reaction sequence 4
1) UDP-N-acetyl-alpha-D-glucosamine => UDP-2-acetamido-2,6-dideoxy-beta-L-arabino-hexos-4-ulose. UDP-N-acetyl-alpha-D-glucosamine <=> UDP-2-acetamido-2,6-dideoxy-beta-L-arabino-hexos-4-ulose + H2O (R09697, EC 4.2.1.115). Catalysed by UDP-N-acetylglucosamine 4,6-dehydratase: JL26_05875.
2) UDP-2-acetamido-2,6-dideoxy-beta-L-arabino-hexos-4-ulose <=> UDP-2-acetamido-2,6-dideoxy-beta-L-lyxo-4-hexulose (R12553, EC 1.1.1.367). Catalysed by UDP-2-acetamido-2,6-beta-L-arabino-hexul-4-ose reductase: JL26_05870.
3) UDP-2-acetamido-2,6-dideoxy-beta-L-lyxo-4-hexulose => UDP-2-acetamido-2,6-dideoxy-beta-L-talose. UDP-2-acetamido-2,6-dideoxy-beta-L-lyxo-4-hexulose + NADPH + H+ <=> UDP-2-acetamido-2,6-dideoxy-beta-L-talose + NADP+ (R12552, EC 1.1.1.367). Catalysed by UDP-2-acetamido-2,6-beta-L-arabino-hexul-4-ose reductase: JL26_05870.
4) UDP-2-acetamido-2,6-dideoxy-beta-L-talose <=> UDP-N-acetyl-beta-L-fucosamine (R10676, EC 5.1.3.28). Catalysed by UDP-N-acetyl-L-fucosamine synthase: JL26_05865.

Reaction sequence 5
1) alpha-D-Galactose => alpha-D-Galactose 1-phosphate. ATP + alpha-D-Galactose <=> ADP + alpha-D-Galactose 1-phosphate (R01092, EC 2.7.1.6). Catalysed by galactokinase: JL26_09920.
2) alpha-D-Galactose 1-phosphate => UDP-alpha-D-galactose. UDP-glucose + alpha-D-Galactose 1-phosphate <=> D-Glucose 1-phosphate + UDP-alpha-D-galactose (R00955, EC 2.7.7.12). Catalysed by UDPglucose--hexose-1-phosphate uridylyltransferase: JL26_07630.

Reaction sequence 6
1) UDP-N-acetyl-alpha-D-glucosamine <=> UDP-N-acetyl-D-mannosamine (R00420, EC 5.1.3.14). Catalysed by UDP-N-acetylglucosamine 2-epimerase (non-hydrolysing): JL26_10320.
2) UDP-N-acetyl-D-mannosamine => UDP-N-acetyl-D-mannosaminouronate. UDP-N-acetyl-D-mannosamine + 2 NAD+ + H2O <=> UDP-N-acetyl-D-mannosaminouronate + 2 NADH + 2 H+ (R03317, EC 1.1.1.336). Catalysed by UDP-N-acetyl-D-mannosaminuronic acid dehydrogenase: JL26_10325.

Reaction sequence 7 (genes listed for only part of it)
1) D-Glucose 1-phosphate => dTDP-glucose. Reaction R02328. No gene is listed for this step.
2) dTDP-glucose => dTDP-4-oxo-6-deoxy-D-glucose. dTDP-glucose <=> dTDP-4-oxo-6-deoxy-D-glucose + H2O (R06513, EC 4.2.1.46). Catalysed by dTDP-glucose 4,6-dehydratase: JL26_01740.
3) dTDP-4-oxo-6-deoxy-D-glucose => dTDP-4-amino-4,6-dideoxy-D-galactose. dTDP-4-amino-4,6-dideoxy-D-galactose + 2-Oxoglutarate <=> dTDP-4-oxo-6-deoxy-D-glucose + L-Glutamate (R04438, EC 2.6.1.59). Catalysed by dTDP-4-amino-4,6-dideoxygalactose transaminase: JL26_06810.
4) dTDP-4-amino-4,6-dideoxy-D-galactose => dTDP-4-acetamido-4,6-dideoxy-alpha-D-galactose. Acetyl-CoA + dTDP-4-amino-4,6-dideoxy-D-galactose <=> CoA + dTDP-4-acetamido-4,6-dideoxy-alpha-D-galactose (R10142, EC 2.3.1.210). Catalysed by dTDP-4-amino-4,6-dideoxy-D-galactose acyltransferase: JL26_06815.

Reaction sequence 8 (genes listed for only part of it)
1) Sedoheptulose 7-phosphate <=> D-glycero-alpha-D-manno-Heptose 7-phosphate (R09769, EC 5.3.1.28). Catalysed by D-sedoheptulose 7-phosphate isomerase: gmhA.
2) D-glycero-alpha-D-manno-Heptose 7-phosphate => D-glycero-alpha-D-manno-Heptose 1,7-bisphosphate. Reaction R09770. No gene is listed for this step.
3) D-glycero-alpha-D-manno-Heptose 1,7-bisphosphate => D-glycero-alpha-D-manno-Heptose 1-phosphate. D-glycero-alpha-D-manno-Heptose 1,7-bisphosphate + H2O <=> D-glycero-alpha-D-manno-Heptose 1-phosphate + Orthophosphate (R09771, EC 3.1.3.83). Catalysed by D-glycero-D-manno-heptose 1,7-bisphosphate phosphatase: JL26_04225.
4) D-glycero-alpha-D-manno-Heptose 1-phosphate => GDP-D-glycero-alpha-D-manno-heptose. Reaction R09772. No gene is listed for this step.

Reaction sequence 9 (genes listed for only part of it)
1) D-Fructose 6-phosphate <=> D-Mannose 6-phosphate. D-Mannose 6-phosphate <=> D-Fructose 6-phosphate (R00772, EC 5.3.1.8). Catalysed by mannose-6-phosphate isomerase: JL26_10120.
2) D-Mannose 6-phosphate <=> D-Mannose 1-phosphate (R01818, EC 5.4.2.8). Catalysed by phosphomannomutase: JL26_00835.
3) D-Mannose 1-phosphate => GDP-mannose. Reaction R00885. No gene is listed for this step.

Further reactions
* UDP-N-acetyl-alpha-D-glucosamine => UDP-2-acetamido-4-dehydro-2,6-dideoxyglucose. UDP-N-acetyl-alpha-D-glucosamine <=> UDP-2-acetamido-4-dehydro-2,6-dideoxyglucose + H2O (R10266, EC 4.2.1.135). Catalysed by UDP-N-acetylglucosamine 4,6-dehydratase: JL26_05830.
* N-Acetylneuraminate <=> CMP-N-acetylneuraminate. CTP + N-Acetylneuraminate <=> Diphosphate + CMP-N-acetylneuraminate (R01117, EC 2.7.7.43). Catalysed by N-acylneuraminate cytidylyltransferase: JL26_05910, JL26_06590.
* 1,6-Anhydro-N-acetyl-beta-muramate => N-Acetylmuramic acid 6-phosphate. ATP + 1,6-Anhydro-N-acetyl-beta-muramate + H2O <=> ADP + N-Acetylmuramic acid 6-phosphate (R12755, EC 2.7.1.170). Catalysed by anhydro-N-acetylmuramic acid kinase: JL26_02615.
* D-Glucose 1-phosphate => UDP-glucose. UTP + D-Glucose 1-phosphate <=> Diphosphate + UDP-glucose (R00289, EC 2.7.7.9). Catalysed by UTP--glucose-1-phosphate uridylyltransferase: JL26_03545.
* N-Acetyl-D-glucosamine => N-Acetyl-D-glucosamine 6-phosphate. ATP + N-Acetyl-D-glucosamine <=> ADP + N-Acetyl-D-glucosamine 6-phosphate (R01201, EC 2.7.1.59). Catalysed by N-acetylglucosamine kinase: JL26_11060.
* UDP-glucose <=> UDP-alpha-D-galactose (R00291, EC 5.1.3.2). Catalysed by UDP-glucose 4-epimerase: JL26_00705.
* D-Glucose 1-phosphate => ADP-glucose. ATP + D-Glucose 1-phosphate <=> Diphosphate + ADP-glucose (R00948, EC 2.7.7.27). Catalysed by glucose-1-phosphate adenylyltransferase: glgC (JL26_04590).
* alpha-D-Glucose 6-phosphate <=> D-Fructose 6-phosphate (R13199, EC 5.3.1.9). Catalysed by glucose-6-phosphate isomerase: JL26_11495.
* D-Fructose => D-Fructose 6-phosphate. ATP + D-Fructose <=> ADP + D-Fructose 6-phosphate (R00760, EC 2.7.1.4). Catalysed by fructokinase: JL26_09905.

This pathway is Biosynthesis of nucleotide sugars - Glaesserella parasuis SH03.
KEGG pathway hpas01250
Class: Pathway map

Modules complete in this genome
* CMP-KDO biosynthesis, ribulose-5P => CMP-KDO (M00063)
* ADP-LDmanHep biosynthesis, sedoheptulose-7P => ADP-LDmanHep (M00064)
* UDP-Gal biosynthesis, Gal => UDP-Gal (M00554)
* UDP-L-FucNAc biosynthesis, UDP-GlcNAc => UDP-L-FucNAc (M00923)
* UDP-GlcNAc biosynthesis, prokaryotes, Fru-6P => UDP-GlcNAc (M00909)
* UDP-MurNAc biosynthesis, Fru-6P => UDP-MurNAc (M00995)
* UDP-ManNAcA biosynthesis, UDP-GlcNAc => UDP-ManNAcA (M01014)
